ecModel (SysBioChalmers/EnzymeConstrained_humanModels): Histidine metabolism
Organism: Homo sapiens
129 reactions and 49 genes.

1. (arm) (arm_HMR_4428)
   H+ + histidine => pmet_HMR_4428  (cytosol)
   Genes: DDC or HDC

2. (No1) (HMR_4428No1)
   pmet_HMR_4428 [cytosol] + 0.00011201 prot_P20711 [extracellular] => CO2 [cytosol] + histamine [cytosol]
   Genes: DDC

3. (No1) (HMR_4429No1)
   histamine [cytosol] + SAM [cytosol] + 5.008e-05 prot_P50135 [extracellular] => H+ [cytosol] + N-methylhistamine [cytosol] + SAH [cytosol]
   Genes: HNMT

4. (arm) (arm_HMR_4430)
   H2O + N-methylhistamine + O2 => pmet_HMR_4430  (cytosol)
   Genes: AOC1 or MAOB or AOC3 or AOC2 or MAOA

5. (No1) (HMR_4430No1)
   6.9444e-05 prot_P19801 [extracellular] + pmet_HMR_4430 [cytosol] => H+ [cytosol] + H2O2 [cytosol] + methylimidazole-acetaldehyde [cytosol] + NH3 [cytosol]
   Genes: AOC1

6. (arm) (arm_HMR_4431)
   H2O + methylimidazole-acetaldehyde + NAD+ => pmet_HMR_4431  (cytosol)
   Genes: ALDH3B1 or ALDH3A1 or ALDH3B2 or ALDH1A3

7. (No1) (HMR_4431No1)
   6.132e-06 prot_P43353 [extracellular] + pmet_HMR_4431 [cytosol] => 2 H+ [cytosol] + methylimidazoleacetic acid [cytosol] + NADH [cytosol]
   Genes: ALDH3B1

8. (No2) (HMR_4431No2)
   6.132e-06 prot_P30838 [extracellular] + pmet_HMR_4431 [cytosol] => 2 H+ [cytosol] + methylimidazoleacetic acid [cytosol] + NADH [cytosol]
   Genes: ALDH3A1

9. (No3) (HMR_4431No3)
   6.132e-06 prot_P48448 [extracellular] + pmet_HMR_4431 [cytosol] => 2 H+ [cytosol] + methylimidazoleacetic acid [cytosol] + NADH [cytosol]
   Genes: ALDH3B2

10. (No4) (HMR_4431No4)
   6.132e-06 prot_P47895 [extracellular] + pmet_HMR_4431 [cytosol] => 2 H+ [cytosol] + methylimidazoleacetic acid [cytosol] + NADH [cytosol]
   Genes: ALDH1A3

11. (No2) (HMR_4430No2)
   5.144e-05 prot_P27338 [extracellular] + pmet_HMR_4430 [cytosol] => H+ [cytosol] + H2O2 [cytosol] + methylimidazole-acetaldehyde [cytosol] + NH3 [cytosol]
   Genes: MAOB

12. (No3) (HMR_4430No3)
   2.5253e-06 prot_Q16853 [extracellular] + pmet_HMR_4430 [cytosol] => H+ [cytosol] + H2O2 [cytosol] + methylimidazole-acetaldehyde [cytosol] + NH3 [cytosol]
   Genes: AOC3

13. (No4) (HMR_4430No4)
   2.5253e-06 prot_O75106 [extracellular] + pmet_HMR_4430 [cytosol] => H+ [cytosol] + H2O2 [cytosol] + methylimidazole-acetaldehyde [cytosol] + NH3 [cytosol]
   Genes: AOC2

14. (No5) (HMR_4430No5)
   5.144e-05 prot_P21397 [extracellular] + pmet_HMR_4430 [cytosol] => H+ [cytosol] + H2O2 [cytosol] + methylimidazole-acetaldehyde [cytosol] + NH3 [cytosol]
   Genes: MAOA

15. (arm) (arm_HMR_8783)
   H2O + histamine + O2 => pmet_HMR_8783  (cytosol)
   Genes: AOC1 or AOC3 or AOC2

16. (No1) (HMR_8783No1)
   3.3307e-08 prot_P19801 [extracellular] + pmet_HMR_8783 [cytosol] => H+ [cytosol] + H2O2 [cytosol] + imidazole-4-acetaldehyde [cytosol] + NH3 [cytosol]
   Genes: AOC1

17. (arm) (arm_HMR_8784)
   H2O + imidazole-4-acetaldehyde + NAD+ => pmet_HMR_8784  (cytosol)
   Genes: ALDH3A2 or ALDH2 or ALDH1B1 or ALDH9A1 or ALDH7A1

18. (No1) (HMR_8784No1)
   7.9365e-05 prot_P51648 [extracellular] + pmet_HMR_8784 [cytosol] => 2 H+ [cytosol] + imidazole-4-acetate [cytosol] + NADH [cytosol]
   Genes: ALDH3A2

19. (No2) (HMR_8784No2)
   7.9365e-05 prot_P05091 [extracellular] + pmet_HMR_8784 [cytosol] => 2 H+ [cytosol] + imidazole-4-acetate [cytosol] + NADH [cytosol]
   Genes: ALDH2

20. (No3) (HMR_8784No3)
   7.9365e-05 prot_P30837 [extracellular] + pmet_HMR_8784 [cytosol] => 2 H+ [cytosol] + imidazole-4-acetate [cytosol] + NADH [cytosol]
   Genes: ALDH1B1

21. (No4) (HMR_8784No4)
   7.9365e-05 prot_P49189 [extracellular] + pmet_HMR_8784 [cytosol] => 2 H+ [cytosol] + imidazole-4-acetate [cytosol] + NADH [cytosol]
   Genes: ALDH9A1

22. (No5) (HMR_8784No5)
   7.9365e-05 prot_P49419 [extracellular] + pmet_HMR_8784 [cytosol] => 2 H+ [cytosol] + imidazole-4-acetate [cytosol] + NADH [cytosol]
   Genes: ALDH7A1

23. (No2) (HMR_8783No2)
   2.5253e-06 prot_Q16853 [extracellular] + pmet_HMR_8783 [cytosol] => H+ [cytosol] + H2O2 [cytosol] + imidazole-4-acetaldehyde [cytosol] + NH3 [cytosol]
   Genes: AOC3

24. (No3) (HMR_8783No3)
   2.5253e-06 prot_O75106 [extracellular] + pmet_HMR_8783 [cytosol] => H+ [cytosol] + H2O2 [cytosol] + imidazole-4-acetaldehyde [cytosol] + NH3 [cytosol]
   Genes: AOC2

25. (No2) (HMR_4428No2)
   pmet_HMR_4428 [cytosol] + 0.00016057 prot_P19113 [extracellular] => CO2 [cytosol] + histamine [cytosol]
   Genes: HDC

26. (No1) (HMR_4437No1)
   histidine [cytosol] + 1.0893e-06 prot_P42357 [extracellular] => H+ [cytosol] + NH3 [cytosol] + urocanate [cytosol]
   Genes: HAL

27. (No1) (HMR_4712No1)
   H2O [cytosol] + urocanate [cytosol] + 6.9502e-05 prot_Q96N76 [extracellular] => 4-imidazolone-5-propanoate [cytosol]
   Genes: UROC1

28. (No1) (HMR_4660No1)
   4-imidazolone-5-propanoate [cytosol] + H2O [cytosol] + 6.1728e-07 prot_Q96NU7 [extracellular] => H+ [cytosol] + N-formimino-L-glutamate [cytosol]
   Genes: AMDHD1

29. (reversible) (No1) (HMR_4658_REVNo1)
   H+ [cytosol] + N-formimino-L-glutamate [cytosol] + THF [cytosol] + 0.014393 prot_O95954 [extracellular] => 5-formiminotetrahydrofolate [cytosol] + glutamate [cytosol]
   Genes: FTCD

30. (No1) (HMR_4658No1)
   5-formiminotetrahydrofolate [cytosol] + glutamate [cytosol] + 0.014393 prot_O95954 [extracellular] => H+ [cytosol] + N-formimino-L-glutamate [cytosol] + THF [cytosol]
   Genes: FTCD

31. (reversible) (arm) (arm_HMR_5336_REV)
   glutamate + glycine + S-[2-carboxy-1-(1H-imidazol-4-yl)ethyl]-L-cysteine => pmet_HMR_5336_REV  (cytosol)
   Genes: SIRT2 or SIRT6 or ACER3 or SIRT1 or SIRT5 or OARD1 or ACY3 or MACROD1 or NAAA or SIRT3 or NTAQ1 or NTAN1 or MACROD2 or SIRT7 or ENSG00000275779 or ENSG00000283100

32. (reversible) (No1) (HMR_5336_REVNo1)
   1.6614e-07 prot_Q8IXJ6 [extracellular] + pmet_HMR_5336_REV [cytosol] => 2 H+ [cytosol] + H2O [cytosol] + S-[2-carboxy-1-(1H-imidazol-4-yl)ethyl]glutathione [cytosol]
   Genes: SIRT2

33. (arm) (arm_HMR_5336)
   2 H+ + H2O + S-[2-carboxy-1-(1H-imidazol-4-yl)ethyl]glutathione => pmet_HMR_5336  (cytosol)
   Genes: SIRT2 or SIRT6 or ACER3 or SIRT1 or SIRT5 or OARD1 or ACY3 or MACROD1 or NAAA or SIRT3 or NTAQ1 or NTAN1 or MACROD2 or SIRT7 or ENSG00000275779 or ENSG00000283100

34. (No1) (HMR_5336No1)
   pmet_HMR_5336 [cytosol] + 1.6614e-07 prot_Q8IXJ6 [extracellular] => glutamate [cytosol] + glycine [cytosol] + S-[2-carboxy-1-(1H-imidazol-4-yl)ethyl]-L-cysteine [cytosol]
   Genes: SIRT2

35. (arm) (arm_HMR_5338)
   acetyl-CoA + S-[2-carboxy-1-(1H-imidazol-4-yl)ethyl]-L-cysteine => pmet_HMR_5338  (cytosol)
   Genes: ELOVL5 or ELOVL1 or ELOVL4 or ELOVL3 or ELOVL7 or ELOVL6 or ELOVL2

36. (No1) (HMR_5338No1)
   pmet_HMR_5338 [cytosol] + 7.215e-06 prot_Q9NYP7 [extracellular] => CoA [cytosol] + H+ [cytosol] + N-acetyl-S-[2-carboxy-1-(1H-imidazol-4-yl)ethyl]-L-cysteine [cytosol]
   Genes: ELOVL5

37. (arm) (arm_HMR_5339)
   H2O + N-acetyl-S-[2-carboxy-1-(1H-imidazol-4-yl)ethyl]-L-cysteine => pmet_HMR_5339  (cytosol)
   Genes: SIRT2 or SIRT6 or ACER3 or SIRT1 or SIRT5 or OARD1 or ACY3 or MACROD1 or NAAA or SIRT3 or NTAQ1 or NTAN1 or MACROD2 or SIRT7 or ENSG00000275779 or ENSG00000283100

38. (No1) (HMR_5339No1)
   1.6614e-07 prot_Q8IXJ6 [extracellular] + pmet_HMR_5339 [cytosol] => acetate [cytosol] + S-[2-carboxy-1-(1H-imidazol-4-yl)ethyl]-L-cysteine [cytosol]
   Genes: SIRT2

39. (reversible) (arm) (arm_HMR_5339_REV)
   acetate + S-[2-carboxy-1-(1H-imidazol-4-yl)ethyl]-L-cysteine => pmet_HMR_5339_REV  (cytosol)
   Genes: SIRT2 or SIRT6 or ACER3 or SIRT1 or SIRT5 or OARD1 or ACY3 or MACROD1 or NAAA or SIRT3 or NTAQ1 or NTAN1 or MACROD2 or SIRT7 or ENSG00000275779 or ENSG00000283100

40. (reversible) (No1) (HMR_5339_REVNo1)
   5.8603e-06 prot_Q8IXJ6 [extracellular] + pmet_HMR_5339_REV [cytosol] => H2O [cytosol] + N-acetyl-S-[2-carboxy-1-(1H-imidazol-4-yl)ethyl]-L-cysteine [cytosol]
   Genes: SIRT2

41. (reversible) (No2) (HMR_5339_REVNo2)
   5.8603e-06 prot_Q8N6T7 [extracellular] + pmet_HMR_5339_REV [cytosol] => H2O [cytosol] + N-acetyl-S-[2-carboxy-1-(1H-imidazol-4-yl)ethyl]-L-cysteine [cytosol]
   Genes: SIRT6

42. (reversible) (No3) (HMR_5339_REVNo3)
   5.8603e-06 prot_Q9NUN7 [extracellular] + pmet_HMR_5339_REV [cytosol] => H2O [cytosol] + N-acetyl-S-[2-carboxy-1-(1H-imidazol-4-yl)ethyl]-L-cysteine [cytosol]
   Genes: ACER3

43. (reversible) (No4) (HMR_5339_REVNo4)
   5.8603e-06 prot_Q96EB6 [extracellular] + pmet_HMR_5339_REV [cytosol] => H2O [cytosol] + N-acetyl-S-[2-carboxy-1-(1H-imidazol-4-yl)ethyl]-L-cysteine [cytosol]
   Genes: SIRT1

44. (reversible) (No5) (HMR_5339_REVNo5)
   5.8603e-06 prot_Q9NXA8 [extracellular] + pmet_HMR_5339_REV [cytosol] => H2O [cytosol] + N-acetyl-S-[2-carboxy-1-(1H-imidazol-4-yl)ethyl]-L-cysteine [cytosol]
   Genes: SIRT5

45. (reversible) (No6) (HMR_5339_REVNo6)
   5.8603e-06 prot_Q9Y530 [extracellular] + pmet_HMR_5339_REV [cytosol] => H2O [cytosol] + N-acetyl-S-[2-carboxy-1-(1H-imidazol-4-yl)ethyl]-L-cysteine [cytosol]
   Genes: OARD1

46. (reversible) (No7) (HMR_5339_REVNo7)
   9.1676e-05 prot_Q96HD9 [extracellular] + pmet_HMR_5339_REV [cytosol] => H2O [cytosol] + N-acetyl-S-[2-carboxy-1-(1H-imidazol-4-yl)ethyl]-L-cysteine [cytosol]
   Genes: ACY3

47. (reversible) (No8) (HMR_5339_REVNo8)
   5.8603e-06 prot_Q9BQ69 [extracellular] + pmet_HMR_5339_REV [cytosol] => H2O [cytosol] + N-acetyl-S-[2-carboxy-1-(1H-imidazol-4-yl)ethyl]-L-cysteine [cytosol]
   Genes: MACROD1

48. (reversible) (No9) (HMR_5339_REVNo9)
   5.8603e-06 prot_Q02083 [extracellular] + pmet_HMR_5339_REV [cytosol] => H2O [cytosol] + N-acetyl-S-[2-carboxy-1-(1H-imidazol-4-yl)ethyl]-L-cysteine [cytosol]
   Genes: NAAA

49. (reversible) (No10) (HMR_5339_REVNo10)
   5.8603e-06 prot_Q9NTG7 [extracellular] + pmet_HMR_5339_REV [cytosol] => H2O [cytosol] + N-acetyl-S-[2-carboxy-1-(1H-imidazol-4-yl)ethyl]-L-cysteine [cytosol]
   Genes: SIRT3

50. (reversible) (No11) (HMR_5339_REVNo11)
   5.8603e-06 prot_Q96HA8 [extracellular] + pmet_HMR_5339_REV [cytosol] => H2O [cytosol] + N-acetyl-S-[2-carboxy-1-(1H-imidazol-4-yl)ethyl]-L-cysteine [cytosol]
   Genes: NTAQ1

51. (reversible) (No12) (HMR_5339_REVNo12)
   5.8603e-06 prot_Q96AB6 [extracellular] + pmet_HMR_5339_REV [cytosol] => H2O [cytosol] + N-acetyl-S-[2-carboxy-1-(1H-imidazol-4-yl)ethyl]-L-cysteine [cytosol]
   Genes: NTAN1

52. (reversible) (No13) (HMR_5339_REVNo13)
   5.8603e-06 prot_A1Z1Q3 [extracellular] + pmet_HMR_5339_REV [cytosol] => H2O [cytosol] + N-acetyl-S-[2-carboxy-1-(1H-imidazol-4-yl)ethyl]-L-cysteine [cytosol]
   Genes: MACROD2

53. (reversible) (No14) (HMR_5339_REVNo14)
   5.8603e-06 prot_Q9NRC8 [extracellular] + pmet_HMR_5339_REV [cytosol] => H2O [cytosol] + N-acetyl-S-[2-carboxy-1-(1H-imidazol-4-yl)ethyl]-L-cysteine [cytosol]
   Genes: SIRT7

54. (arm) (arm_HMR_5340)
   H2O + S-[2-carboxy-1-(1H-imidazol-4-yl)ethyl]-L-cysteine => pmet_HMR_5340  (cytosol)
   Genes: SIRT2 or SIRT6 or ACER3 or SIRT1 or SIRT5 or OARD1 or ACY3 or MACROD1 or NAAA or SIRT3 or NTAQ1 or NTAN1 or MACROD2 or SIRT7 or ENSG00000275779 or ENSG00000283100

55. (No1) (HMR_5340No1)
   1.6614e-07 prot_Q8IXJ6 [extracellular] + pmet_HMR_5340 [cytosol] => NH4+ [cytosol] + S-[2-carboxy-1-(1H-imidazol-4-yl)ethyl]-3-thiolactate [cytosol]
   Genes: SIRT2

56. (No2) (HMR_5340No2)
   1.6614e-07 prot_Q8N6T7 [extracellular] + pmet_HMR_5340 [cytosol] => NH4+ [cytosol] + S-[2-carboxy-1-(1H-imidazol-4-yl)ethyl]-3-thiolactate [cytosol]
   Genes: SIRT6

57. (No3) (HMR_5340No3)
   1.6614e-07 prot_Q9NUN7 [extracellular] + pmet_HMR_5340 [cytosol] => NH4+ [cytosol] + S-[2-carboxy-1-(1H-imidazol-4-yl)ethyl]-3-thiolactate [cytosol]
   Genes: ACER3

58. (No4) (HMR_5340No4)
   1.6614e-07 prot_Q96EB6 [extracellular] + pmet_HMR_5340 [cytosol] => NH4+ [cytosol] + S-[2-carboxy-1-(1H-imidazol-4-yl)ethyl]-3-thiolactate [cytosol]
   Genes: SIRT1

59. (No5) (HMR_5340No5)
   1.6614e-07 prot_Q9NXA8 [extracellular] + pmet_HMR_5340 [cytosol] => NH4+ [cytosol] + S-[2-carboxy-1-(1H-imidazol-4-yl)ethyl]-3-thiolactate [cytosol]
   Genes: SIRT5

60. (No6) (HMR_5340No6)
   1.6614e-07 prot_Q9Y530 [extracellular] + pmet_HMR_5340 [cytosol] => NH4+ [cytosol] + S-[2-carboxy-1-(1H-imidazol-4-yl)ethyl]-3-thiolactate [cytosol]
   Genes: OARD1

61. (No7) (HMR_5340No7)
   9.1676e-05 prot_Q96HD9 [extracellular] + pmet_HMR_5340 [cytosol] => NH4+ [cytosol] + S-[2-carboxy-1-(1H-imidazol-4-yl)ethyl]-3-thiolactate [cytosol]
   Genes: ACY3

62. (No8) (HMR_5340No8)
   1.6614e-07 prot_Q9BQ69 [extracellular] + pmet_HMR_5340 [cytosol] => NH4+ [cytosol] + S-[2-carboxy-1-(1H-imidazol-4-yl)ethyl]-3-thiolactate [cytosol]
   Genes: MACROD1

63. (No9) (HMR_5340No9)
   1.6614e-07 prot_Q02083 [extracellular] + pmet_HMR_5340 [cytosol] => NH4+ [cytosol] + S-[2-carboxy-1-(1H-imidazol-4-yl)ethyl]-3-thiolactate [cytosol]
   Genes: NAAA

64. (No10) (HMR_5340No10)
   1.6614e-07 prot_Q9NTG7 [extracellular] + pmet_HMR_5340 [cytosol] => NH4+ [cytosol] + S-[2-carboxy-1-(1H-imidazol-4-yl)ethyl]-3-thiolactate [cytosol]
   Genes: SIRT3

65. (No11) (HMR_5340No11)
   1.6614e-07 prot_Q96HA8 [extracellular] + pmet_HMR_5340 [cytosol] => NH4+ [cytosol] + S-[2-carboxy-1-(1H-imidazol-4-yl)ethyl]-3-thiolactate [cytosol]
   Genes: NTAQ1

66. (No12) (HMR_5340No12)
   1.6614e-07 prot_Q96AB6 [extracellular] + pmet_HMR_5340 [cytosol] => NH4+ [cytosol] + S-[2-carboxy-1-(1H-imidazol-4-yl)ethyl]-3-thiolactate [cytosol]
   Genes: NTAN1

67. (No13) (HMR_5340No13)
   1.6614e-07 prot_A1Z1Q3 [extracellular] + pmet_HMR_5340 [cytosol] => NH4+ [cytosol] + S-[2-carboxy-1-(1H-imidazol-4-yl)ethyl]-3-thiolactate [cytosol]
   Genes: MACROD2

68. (No14) (HMR_5340No14)
   1.6614e-07 prot_Q9NRC8 [extracellular] + pmet_HMR_5340 [cytosol] => NH4+ [cytosol] + S-[2-carboxy-1-(1H-imidazol-4-yl)ethyl]-3-thiolactate [cytosol]
   Genes: SIRT7

69. (No2) (HMR_5339No2)
   1.6614e-07 prot_Q8N6T7 [extracellular] + pmet_HMR_5339 [cytosol] => acetate [cytosol] + S-[2-carboxy-1-(1H-imidazol-4-yl)ethyl]-L-cysteine [cytosol]
   Genes: SIRT6

70. (No3) (HMR_5339No3)
   1.6614e-07 prot_Q9NUN7 [extracellular] + pmet_HMR_5339 [cytosol] => acetate [cytosol] + S-[2-carboxy-1-(1H-imidazol-4-yl)ethyl]-L-cysteine [cytosol]
   Genes: ACER3

71. (No4) (HMR_5339No4)
   1.6614e-07 prot_Q96EB6 [extracellular] + pmet_HMR_5339 [cytosol] => acetate [cytosol] + S-[2-carboxy-1-(1H-imidazol-4-yl)ethyl]-L-cysteine [cytosol]
   Genes: SIRT1

72. (No5) (HMR_5339No5)
   1.6614e-07 prot_Q9NXA8 [extracellular] + pmet_HMR_5339 [cytosol] => acetate [cytosol] + S-[2-carboxy-1-(1H-imidazol-4-yl)ethyl]-L-cysteine [cytosol]
   Genes: SIRT5

73. (No6) (HMR_5339No6)
   1.6614e-07 prot_Q9Y530 [extracellular] + pmet_HMR_5339 [cytosol] => acetate [cytosol] + S-[2-carboxy-1-(1H-imidazol-4-yl)ethyl]-L-cysteine [cytosol]
   Genes: OARD1

74. (No7) (HMR_5339No7)
   9.1676e-05 prot_Q96HD9 [extracellular] + pmet_HMR_5339 [cytosol] => acetate [cytosol] + S-[2-carboxy-1-(1H-imidazol-4-yl)ethyl]-L-cysteine [cytosol]
   Genes: ACY3

75. (No8) (HMR_5339No8)
   1.6614e-07 prot_Q9BQ69 [extracellular] + pmet_HMR_5339 [cytosol] => acetate [cytosol] + S-[2-carboxy-1-(1H-imidazol-4-yl)ethyl]-L-cysteine [cytosol]
   Genes: MACROD1

76. (No9) (HMR_5339No9)
   1.6614e-07 prot_Q02083 [extracellular] + pmet_HMR_5339 [cytosol] => acetate [cytosol] + S-[2-carboxy-1-(1H-imidazol-4-yl)ethyl]-L-cysteine [cytosol]
   Genes: NAAA

77. (No10) (HMR_5339No10)
   1.6614e-07 prot_Q9NTG7 [extracellular] + pmet_HMR_5339 [cytosol] => acetate [cytosol] + S-[2-carboxy-1-(1H-imidazol-4-yl)ethyl]-L-cysteine [cytosol]
   Genes: SIRT3

78. (No11) (HMR_5339No11)
   1.6614e-07 prot_Q96HA8 [extracellular] + pmet_HMR_5339 [cytosol] => acetate [cytosol] + S-[2-carboxy-1-(1H-imidazol-4-yl)ethyl]-L-cysteine [cytosol]
   Genes: NTAQ1

79. (No12) (HMR_5339No12)
   1.6614e-07 prot_Q96AB6 [extracellular] + pmet_HMR_5339 [cytosol] => acetate [cytosol] + S-[2-carboxy-1-(1H-imidazol-4-yl)ethyl]-L-cysteine [cytosol]
   Genes: NTAN1

80. (No13) (HMR_5339No13)
   1.6614e-07 prot_A1Z1Q3 [extracellular] + pmet_HMR_5339 [cytosol] => acetate [cytosol] + S-[2-carboxy-1-(1H-imidazol-4-yl)ethyl]-L-cysteine [cytosol]
   Genes: MACROD2

81. (No14) (HMR_5339No14)
   1.6614e-07 prot_Q9NRC8 [extracellular] + pmet_HMR_5339 [cytosol] => acetate [cytosol] + S-[2-carboxy-1-(1H-imidazol-4-yl)ethyl]-L-cysteine [cytosol]
   Genes: SIRT7

82. (No2) (HMR_5338No2)
   pmet_HMR_5338 [cytosol] + 7.215e-06 prot_Q9BW60 [extracellular] => CoA [cytosol] + H+ [cytosol] + N-acetyl-S-[2-carboxy-1-(1H-imidazol-4-yl)ethyl]-L-cysteine [cytosol]
   Genes: ELOVL1

83. (No3) (HMR_5338No3)
   pmet_HMR_5338 [cytosol] + 7.215e-06 prot_Q9GZR5 [extracellular] => CoA [cytosol] + H+ [cytosol] + N-acetyl-S-[2-carboxy-1-(1H-imidazol-4-yl)ethyl]-L-cysteine [cytosol]
   Genes: ELOVL4

84. (No4) (HMR_5338No4)
   pmet_HMR_5338 [cytosol] + 7.215e-06 prot_Q9HB03 [extracellular] => CoA [cytosol] + H+ [cytosol] + N-acetyl-S-[2-carboxy-1-(1H-imidazol-4-yl)ethyl]-L-cysteine [cytosol]
   Genes: ELOVL3

85. (No5) (HMR_5338No5)
   pmet_HMR_5338 [cytosol] + 7.215e-06 prot_A1L3X0 [extracellular] => CoA [cytosol] + H+ [cytosol] + N-acetyl-S-[2-carboxy-1-(1H-imidazol-4-yl)ethyl]-L-cysteine [cytosol]
   Genes: ELOVL7

86. (No6) (HMR_5338No6)
   pmet_HMR_5338 [cytosol] + 7.215e-06 prot_Q9H5J4 [extracellular] => CoA [cytosol] + H+ [cytosol] + N-acetyl-S-[2-carboxy-1-(1H-imidazol-4-yl)ethyl]-L-cysteine [cytosol]
   Genes: ELOVL6

87. (No7) (HMR_5338No7)
   pmet_HMR_5338 [cytosol] + 7.215e-06 prot_Q9NXB9 [extracellular] => CoA [cytosol] + H+ [cytosol] + N-acetyl-S-[2-carboxy-1-(1H-imidazol-4-yl)ethyl]-L-cysteine [cytosol]
   Genes: ELOVL2

88. (No2) (HMR_5336No2)
   pmet_HMR_5336 [cytosol] + 1.6614e-07 prot_Q8N6T7 [extracellular] => glutamate [cytosol] + glycine [cytosol] + S-[2-carboxy-1-(1H-imidazol-4-yl)ethyl]-L-cysteine [cytosol]
   Genes: SIRT6

89. (No3) (HMR_5336No3)
   pmet_HMR_5336 [cytosol] + 1.6614e-07 prot_Q9NUN7 [extracellular] => glutamate [cytosol] + glycine [cytosol] + S-[2-carboxy-1-(1H-imidazol-4-yl)ethyl]-L-cysteine [cytosol]
   Genes: ACER3

90. (No4) (HMR_5336No4)
   pmet_HMR_5336 [cytosol] + 1.6614e-07 prot_Q96EB6 [extracellular] => glutamate [cytosol] + glycine [cytosol] + S-[2-carboxy-1-(1H-imidazol-4-yl)ethyl]-L-cysteine [cytosol]
   Genes: SIRT1

91. (No5) (HMR_5336No5)
   pmet_HMR_5336 [cytosol] + 1.6614e-07 prot_Q9NXA8 [extracellular] => glutamate [cytosol] + glycine [cytosol] + S-[2-carboxy-1-(1H-imidazol-4-yl)ethyl]-L-cysteine [cytosol]
   Genes: SIRT5

92. (No6) (HMR_5336No6)
   pmet_HMR_5336 [cytosol] + 1.6614e-07 prot_Q9Y530 [extracellular] => glutamate [cytosol] + glycine [cytosol] + S-[2-carboxy-1-(1H-imidazol-4-yl)ethyl]-L-cysteine [cytosol]
   Genes: OARD1

93. (No7) (HMR_5336No7)
   9.1676e-05 prot_Q96HD9 [extracellular] + pmet_HMR_5336 [cytosol] => glutamate [cytosol] + glycine [cytosol] + S-[2-carboxy-1-(1H-imidazol-4-yl)ethyl]-L-cysteine [cytosol]
   Genes: ACY3

94. (No8) (HMR_5336No8)
   pmet_HMR_5336 [cytosol] + 1.6614e-07 prot_Q9BQ69 [extracellular] => glutamate [cytosol] + glycine [cytosol] + S-[2-carboxy-1-(1H-imidazol-4-yl)ethyl]-L-cysteine [cytosol]
   Genes: MACROD1

95. (No9) (HMR_5336No9)
   pmet_HMR_5336 [cytosol] + 1.6614e-07 prot_Q02083 [extracellular] => glutamate [cytosol] + glycine [cytosol] + S-[2-carboxy-1-(1H-imidazol-4-yl)ethyl]-L-cysteine [cytosol]
   Genes: NAAA

96. (No10) (HMR_5336No10)
   pmet_HMR_5336 [cytosol] + 1.6614e-07 prot_Q9NTG7 [extracellular] => glutamate [cytosol] + glycine [cytosol] + S-[2-carboxy-1-(1H-imidazol-4-yl)ethyl]-L-cysteine [cytosol]
   Genes: SIRT3

97. (No11) (HMR_5336No11)
   pmet_HMR_5336 [cytosol] + 1.6614e-07 prot_Q96HA8 [extracellular] => glutamate [cytosol] + glycine [cytosol] + S-[2-carboxy-1-(1H-imidazol-4-yl)ethyl]-L-cysteine [cytosol]
   Genes: NTAQ1

98. (No12) (HMR_5336No12)
   pmet_HMR_5336 [cytosol] + 1.6614e-07 prot_Q96AB6 [extracellular] => glutamate [cytosol] + glycine [cytosol] + S-[2-carboxy-1-(1H-imidazol-4-yl)ethyl]-L-cysteine [cytosol]
   Genes: NTAN1

99. (No13) (HMR_5336No13)
   pmet_HMR_5336 [cytosol] + 1.6614e-07 prot_A1Z1Q3 [extracellular] => glutamate [cytosol] + glycine [cytosol] + S-[2-carboxy-1-(1H-imidazol-4-yl)ethyl]-L-cysteine [cytosol]
   Genes: MACROD2

100. (No14) (HMR_5336No14)
   pmet_HMR_5336 [cytosol] + 1.6614e-07 prot_Q9NRC8 [extracellular] => glutamate [cytosol] + glycine [cytosol] + S-[2-carboxy-1-(1H-imidazol-4-yl)ethyl]-L-cysteine [cytosol]
   Genes: SIRT7

101. (reversible) (arm) (arm_HMR_5337_REV)
   S-[2-carboxy-1-(1H-imidazol-4-yl)ethyl]glutathione => pmet_HMR_5337_REV  (cytosol)
   Genes: COX10 or ARID4B or DHDDS or UBIAD1 or TYW2

102. (reversible) (No1) (HMR_5337_REVNo1)
   2.8935e-08 prot_Q12887 [extracellular] + pmet_HMR_5337_REV [cytosol] => GSH [cytosol] + urocanate [cytosol]
   Genes: COX10

103. (arm) (arm_HMR_5337)
   GSH + urocanate => pmet_HMR_5337  (cytosol)
   Genes: COX10 or ARID4B or DHDDS or UBIAD1 or TYW2

104. (No1) (HMR_5337No1)
   pmet_HMR_5337 [cytosol] + 2.0276e-07 prot_Q12887 [extracellular] => S-[2-carboxy-1-(1H-imidazol-4-yl)ethyl]glutathione [cytosol]
   Genes: COX10

105. (No2) (HMR_5337No2)
   pmet_HMR_5337 [cytosol] + 2.0276e-07 prot_Q4LE39 [extracellular] => S-[2-carboxy-1-(1H-imidazol-4-yl)ethyl]glutathione [cytosol]
   Genes: ARID4B

106. (No3) (HMR_5337No3)
   pmet_HMR_5337 [cytosol] + 2.0276e-07 prot_Q86SQ9 [extracellular] => S-[2-carboxy-1-(1H-imidazol-4-yl)ethyl]glutathione [cytosol]
   Genes: DHDDS

107. (No4) (HMR_5337No4)
   pmet_HMR_5337 [cytosol] + 2.0276e-07 prot_Q9Y5Z9 [extracellular] => S-[2-carboxy-1-(1H-imidazol-4-yl)ethyl]glutathione [cytosol]
   Genes: UBIAD1

108. (No5) (HMR_5337No5)
   pmet_HMR_5337 [cytosol] + 2.0276e-07 prot_Q53H54 [extracellular] => S-[2-carboxy-1-(1H-imidazol-4-yl)ethyl]glutathione [cytosol]
   Genes: TYW2

109. (reversible) (No2) (HMR_5337_REVNo2)
   2.8935e-08 prot_Q4LE39 [extracellular] + pmet_HMR_5337_REV [cytosol] => GSH [cytosol] + urocanate [cytosol]
   Genes: ARID4B

110. (reversible) (No3) (HMR_5337_REVNo3)
   2.8935e-08 prot_Q86SQ9 [extracellular] + pmet_HMR_5337_REV [cytosol] => GSH [cytosol] + urocanate [cytosol]
   Genes: DHDDS

111. (reversible) (No4) (HMR_5337_REVNo4)
   2.8935e-08 prot_Q9Y5Z9 [extracellular] + pmet_HMR_5337_REV [cytosol] => GSH [cytosol] + urocanate [cytosol]
   Genes: UBIAD1

112. (reversible) (No5) (HMR_5337_REVNo5)
   2.8935e-08 prot_Q53H54 [extracellular] + pmet_HMR_5337_REV [cytosol] => GSH [cytosol] + urocanate [cytosol]
   Genes: TYW2

113. (reversible) (No2) (HMR_5336_REVNo2)
   1.6614e-07 prot_Q8N6T7 [extracellular] + pmet_HMR_5336_REV [cytosol] => 2 H+ [cytosol] + H2O [cytosol] + S-[2-carboxy-1-(1H-imidazol-4-yl)ethyl]glutathione [cytosol]
   Genes: SIRT6

114. (reversible) (No3) (HMR_5336_REVNo3)
   1.6614e-07 prot_Q9NUN7 [extracellular] + pmet_HMR_5336_REV [cytosol] => 2 H+ [cytosol] + H2O [cytosol] + S-[2-carboxy-1-(1H-imidazol-4-yl)ethyl]glutathione [cytosol]
   Genes: ACER3

115. (reversible) (No4) (HMR_5336_REVNo4)
   1.6614e-07 prot_Q96EB6 [extracellular] + pmet_HMR_5336_REV [cytosol] => 2 H+ [cytosol] + H2O [cytosol] + S-[2-carboxy-1-(1H-imidazol-4-yl)ethyl]glutathione [cytosol]
   Genes: SIRT1

116. (reversible) (No5) (HMR_5336_REVNo5)
   1.6614e-07 prot_Q9NXA8 [extracellular] + pmet_HMR_5336_REV [cytosol] => 2 H+ [cytosol] + H2O [cytosol] + S-[2-carboxy-1-(1H-imidazol-4-yl)ethyl]glutathione [cytosol]
   Genes: SIRT5

117. (reversible) (No6) (HMR_5336_REVNo6)
   1.6614e-07 prot_Q9Y530 [extracellular] + pmet_HMR_5336_REV [cytosol] => 2 H+ [cytosol] + H2O [cytosol] + S-[2-carboxy-1-(1H-imidazol-4-yl)ethyl]glutathione [cytosol]
   Genes: OARD1

118. (reversible) (No7) (HMR_5336_REVNo7)
   9.1676e-05 prot_Q96HD9 [extracellular] + pmet_HMR_5336_REV [cytosol] => 2 H+ [cytosol] + H2O [cytosol] + S-[2-carboxy-1-(1H-imidazol-4-yl)ethyl]glutathione [cytosol]
   Genes: ACY3

119. (reversible) (No8) (HMR_5336_REVNo8)
   1.6614e-07 prot_Q9BQ69 [extracellular] + pmet_HMR_5336_REV [cytosol] => 2 H+ [cytosol] + H2O [cytosol] + S-[2-carboxy-1-(1H-imidazol-4-yl)ethyl]glutathione [cytosol]
   Genes: MACROD1

120. (reversible) (No9) (HMR_5336_REVNo9)
   1.6614e-07 prot_Q02083 [extracellular] + pmet_HMR_5336_REV [cytosol] => 2 H+ [cytosol] + H2O [cytosol] + S-[2-carboxy-1-(1H-imidazol-4-yl)ethyl]glutathione [cytosol]
   Genes: NAAA

121. (reversible) (No10) (HMR_5336_REVNo10)
   1.6614e-07 prot_Q9NTG7 [extracellular] + pmet_HMR_5336_REV [cytosol] => 2 H+ [cytosol] + H2O [cytosol] + S-[2-carboxy-1-(1H-imidazol-4-yl)ethyl]glutathione [cytosol]
   Genes: SIRT3

122. (reversible) (No11) (HMR_5336_REVNo11)
   1.6614e-07 prot_Q96HA8 [extracellular] + pmet_HMR_5336_REV [cytosol] => 2 H+ [cytosol] + H2O [cytosol] + S-[2-carboxy-1-(1H-imidazol-4-yl)ethyl]glutathione [cytosol]
   Genes: NTAQ1

123. (reversible) (No12) (HMR_5336_REVNo12)
   1.6614e-07 prot_Q96AB6 [extracellular] + pmet_HMR_5336_REV [cytosol] => 2 H+ [cytosol] + H2O [cytosol] + S-[2-carboxy-1-(1H-imidazol-4-yl)ethyl]glutathione [cytosol]
   Genes: NTAN1

124. (reversible) (No13) (HMR_5336_REVNo13)
   1.6614e-07 prot_A1Z1Q3 [extracellular] + pmet_HMR_5336_REV [cytosol] => 2 H+ [cytosol] + H2O [cytosol] + S-[2-carboxy-1-(1H-imidazol-4-yl)ethyl]glutathione [cytosol]
   Genes: MACROD2

125. (reversible) (No14) (HMR_5336_REVNo14)
   1.6614e-07 prot_Q9NRC8 [extracellular] + pmet_HMR_5336_REV [cytosol] => 2 H+ [cytosol] + H2O [cytosol] + S-[2-carboxy-1-(1H-imidazol-4-yl)ethyl]glutathione [cytosol]
   Genes: SIRT7

126. (arm) (arm_HMR_8786)
   H2O + imidazole-4-acetaldehyde + NAD+ => pmet_HMR_8786  (mitochondria)
   Genes: ALDH2 or ALDH1B1 or ALDH7A1

127. (No1) (HMR_8786No1)
   7.9365e-05 prot_P05091 [extracellular] + pmet_HMR_8786 [mitochondria] => 2 H+ [mitochondria] + imidazole-4-acetate [mitochondria] + NADH [mitochondria]
   Genes: ALDH2

128. (No2) (HMR_8786No2)
   7.9365e-05 prot_P30837 [extracellular] + pmet_HMR_8786 [mitochondria] => 2 H+ [mitochondria] + imidazole-4-acetate [mitochondria] + NADH [mitochondria]
   Genes: ALDH1B1

129. (No3) (HMR_8786No3)
   7.9365e-05 prot_P49419 [extracellular] + pmet_HMR_8786 [mitochondria] => 2 H+ [mitochondria] + imidazole-4-acetate [mitochondria] + NADH [mitochondria]
   Genes: ALDH7A1

Genes: DDC, HDC, HNMT, AOC1, MAOB, AOC3, AOC2, MAOA, ALDH3B1, ALDH3A1, ALDH3B2, ALDH1A3, HAL, FTCD, AMDHD1, UROC1, SIRT2, SIRT6, ACER3, SIRT1, SIRT5, OARD1, ACY3, MACROD1, NAAA, SIRT3, NTAQ1, NTAN1, MACROD2, SIRT7, ENSG00000275779, ENSG00000283100, COX10, ARID4B, DHDDS, UBIAD1, TYW2, ELOVL5, ELOVL1, ELOVL4, ELOVL3, ELOVL7, ELOVL6, ELOVL2, ALDH3A2, ALDH2, ALDH1B1, ALDH9A1, ALDH7A1